AGORA2 Escherichia coli P0301867 1: Ascorbate and aldarate metabolism
Organism: Escherichia coli P0301867 1
6 reactions and 4 genes.

1. L-ascorbate 6-phosphate lactonase (ASCBPL), EC 3.1.1.-
   L-ascorbate-6-phosphate + H2O -> 3-keto-L-gulonate-6-phosphate + H+  (cytosol)
   Genes: ECP03018671_RS26010
   MetaNetX MNXR68413

2. galactarate dehydratase (GALCTD), EC 4.2.1.42
   D-Galactarate -> 5-Dehydro-4-deoxy-D-glucarate + H2O  (cytosol)
   Genes: ECP03018671_RS19360
   MetaNetX MNXR2498

3. 5-dehydro-4-deoxyglucarate aldolase (GLCRAL), EC 4.1.2.20
   5-Dehydro-4-deoxy-D-glucarate -> 2-Hydroxy-3-oxopropanoate + Pyruvate  (cytosol)
   Genes: ECP03018671_RS19350
   MetaNetX MNXR2674

4. 2-dehydro-3-deoxyglucarate aldolase (EC 4.1.2.20) (2DH3DGLCA)
   2-Hydroxy-3-oxopropanoate + Pyruvate <-> 2-Dehydro-3-deoxy-D-glucarate  (cytosol)
   Genes: ECP03018671_RS19350
   MetaNetX MNXR6097

5. glucarate dehydratase (GLCRD), EC 4.2.1.40
   D-glucarate(2-) -> 5-Dehydro-4-deoxy-D-glucarate + H2O  (cytosol)
   Genes: ECP03018671_RS17360
   MetaNetX MNXR2675

6. D-glucarate hydro-lyase (GLCRHL), EC 4.2.1.40
   D-glucarate(2-) -> 2-Dehydro-3-deoxy-D-glucarate + H2O  (cytosol)
   Genes: ECP03018671_RS17360
   MetaNetX MNXR17798